Path2Models BMID000000140248: Amino sugar and nucleotide sugar metabolism
Organism: Streptomyces coelicolor (strain ATCC BAA-471 / A3(2) / M145)
45 reactions and 79 genes.
The model assigns no subsystems; reactions are grouped by the KEGG pathway of their KEGG reaction, so a group may be only a fragment of its pathway. Arrows are two-way because the pipeline did not curate directions.

1. UDP-glucose 4-epimerase, EC 5.1.3.2
   UDP-D-glucose(2-) <=> UDP-alpha-D-galactose  (intracellular)
   Genes: SCO2988 or SCO3137 or SCO3326 or SCO3739 or MetaCyc_SCO2988_MONOMER or MetaCyc_SCO3137_MONOMER or MetaCyc_SCO3326_MONOMER

2. UDP-glucose:alpha-D-galactose-1-phosphate uridylyltransferase, EC 2.7.7.12
   alpha-D-galactose 1-phosphate(2-) + UDP-D-glucose(2-) <=> alpha-D-glucose 1-phosphate(2-) + UDP-alpha-D-galactose  (intracellular)
   Genes: SCO3138 or MetaCyc_SCO3138_MONOMER

3. alpha-D-Glucose 1-phosphate 1,6-phosphomutase, EC 5.4.2.10, 5.4.2.2, 5.4.2.5, 5.4.2.6, 5.4.2.8
   alpha-D-glucose 6-phosphate(2-) <=> alpha-D-glucose 1-phosphate(2-)  (intracellular)
   Genes: SCO7443 or MetaCyc_SCO7443_MONOMER

4. UTP:alpha-D-glucose-1-phosphate uridylyltransferase, EC 2.7.7.9
   H(+) + diphosphate(3-) + UDP-D-glucose(2-) <=> H(+) + UTP (3-) + alpha-D-glucose 1-phosphate(2-)  (intracellular)
   Genes: SCO3182 or MetaCyc_SCO3182_MONOMER

5. CTP:alpha-D-glucose-1-phosphate cytidylyltransferase, EC 2.7.7.33
   H(+) + diphosphate(3-) + CDP-D-glucose(2-) <=> H(+) + CTP(3-) + alpha-D-glucose 1-phosphate(2-)  (intracellular)
   Genes: SCO0393 or MetaCyc_SCO0393_MONOMER

6. ATP:alpha-D-glucose-1-phosphate adenylyltransferase, EC 2.7.7.27
   H(+) + ATP + alpha-D-glucose 1-phosphate(2-) <=> diphosphate(3-) + ADP-D-glucose  (intracellular)
   Genes: SCO0961 or MetaCyc_SCO0961_MONOMER

7. GTP:alpha-D-mannose-1-phosphate guanylyltransferase, EC 2.7.7.13
   H(+) + GTP + alpha-D-mannose 1-phosphate(2-) <=> diphosphate(3-) + GDP-alpha-D-mannose  (intracellular)
   Genes: SCO1388 or SCO3039 or MetaCyc_SCO3039_MONOMER or MetaCyc_SCO1388_MONOMER

8. GDP-D-mannose:NAD+ 6-oxidoreductase, EC 1.1.1.132
   H2O + 2 NAD(+) + GDP-alpha-D-mannose <=> 3 H(+) + 2 NADH(2-) + GDP-D-mannuronate  (intracellular)
   Genes: SCO0382 or MetaCyc_SCO0382_MONOMER

9. UDP-glucose:NAD+ 6-oxidoreductase, EC 1.1.1.22
   H2O + UDP-D-glucose(2-) + 2 NAD(+) <=> 3 H(+) + 2 NADH(2-) + UDP-alpha-D-glucuronate(3-)  (intracellular)
   Genes: SCO3052 or MetaCyc_SCO3052_MONOMER

10. UDP-N-acetylmuramate:NADP+ oxidoreductase, EC 1.1.1.158
   H(+) + NADH(2-) + UDP-N-acetyl-3-O-(1-carboxylatovinyl)-alpha-D-glucosamine <=> UDP-N-acetyl-alpha-D-muramate + NAD(+)  (intracellular)
   Genes: SCO4643

11. UDP-N-acetylmuramate:NADP+ oxidoreductase, EC 1.1.1.158
   H(+) + UDP-N-acetyl-3-O-(1-carboxylatovinyl)-alpha-D-glucosamine + NADPH <=> NADP(+) + UDP-N-acetyl-alpha-D-muramate  (intracellular)
   Genes: SCO4643 or MetaCyc_SCO4643_MONOMER

12. GDP:D-mannose-1-phosphate guanylyltransferase, EC 2.7.7.22
   H(+) + GDP-alpha-D-mannose + phosphate <=> H(+) + GDP(2-) + alpha-D-mannose 1-phosphate(2-)  (intracellular)
   Genes: SCO1388 or SCO3039

13. D-mannose 6-phosphate 1,6-phosphomutase, EC 5.4.2.8
   alpha-D-mannose 1-phosphate(2-) <=> D-mannopyranose 6-phosphate(2-)  (intracellular)
   Genes: SCO1388 or SCO3028 or SCO4916 or MetaCyc_SCO1388_MONOMER or MetaCyc_SCO3028_MONOMER or MetaCyc_SCO4736_MONOMER or MetaCyc_SCO4916_MONOMER

14. D-mannose-6-phosphate aldose-ketose-isomerase, EC 5.3.1.8
   beta-D-fructofuranose 6-phosphate(2-) <=> D-mannopyranose 6-phosphate(2-)  (intracellular)
   Genes: SCO3025 or MetaCyc_SCO3025_MONOMER

15. ATP:D-mannose 6-phosphotransferase, EC 2.7.1.1, 2.7.1.7
   H(+) + D-mannopyranose 6-phosphate(2-) + ADP <=> D-mannopyranose + ATP  (intracellular)

16. GDP-mannose 3,5-epimerase, EC 5.1.3.18
   GDP-alpha-D-mannose <=> GDP-beta-L-galactose  (intracellular)

17. GDP-mannose 4,6-hydro-lyase (GDP-4-dehydro-6-deoxy-D-mannose-forming), EC 4.2.1.47
   H2O + GDP-4-dehydro-6-deoxy-alpha-D-mannose(2-) <=> GDP-alpha-D-mannose  (intracellular)
   Genes: MetaCyc_SCO3137_MONOMER

18. UTP:N-acetyl-alpha-D-glucosamine-1-phosphate uridylyltransferase, EC 2.7.7.23
   H(+) + diphosphate(3-) + UDP-N-acetyl-alpha-D-glucosamine(2-) <=> H(+) + UTP (3-) + N-acetyl-alpha-D-glucosamine 1-phosphate(2-)  (intracellular)
   Genes: SCO3122 or MetaCyc_SCO3122_MONOMER

19. Acetyl-CoA:D-glucosamine-1-phosphate N-acetyltransferase, EC 2.3.1.157
   H(+) + CoA + N-acetyl-alpha-D-glucosamine 1-phosphate(2-) <=> acetyl-CoA(4-) + alpha-D-glucosamine 1-phosphate(1-)  (intracellular)
   Genes: SCO3122 or MetaCyc_SCO3122_MONOMER

20. acetyl-CoA:D-glucosamine-6-phosphate N-acetyltransferase, EC 2.3.1.4
   H(+) + CoA + N-acetyl-D-glucosamine 6-phosphate <=> acetyl-CoA(4-) + 2-ammonio-2-deoxy-D-glucopyranose 6-phosphate(1-)  (intracellular)
   Genes: SCO4284

21. L-glutamine:D-fructose-6-phosphate isomerase (deaminating), EC 2.6.1.16
   L-glutamine zwitterion + beta-D-fructofuranose 6-phosphate(2-) <=> 2-ammonio-2-deoxy-D-glucopyranose 6-phosphate(1-) + L-glutamate  (intracellular)
   Genes: SCO2789 or SCO4740 or SCO5236 or SCO6464 or MetaCyc_SCO2789_MONOMER or MetaCyc_SCO4740_MONOMER

22. D-glucosamine-6-phosphate aminohydrolase (ketol isomerizing), EC 3.5.99.6
   H2O + 2-ammonio-2-deoxy-D-glucopyranose 6-phosphate(1-) <=> NH4(+) + beta-D-fructofuranose 6-phosphate(2-)  (intracellular)
   Genes: SCO5236 or SCO6464 or SCO2789 or SCO4740 or MetaCyc_SCO5236_MONOMER

23. alpha-D-Glucose 6-phosphate ketol-isomerase, EC 5.3.1.9
   beta-D-fructofuranose 6-phosphate(2-) <=> alpha-D-glucose 6-phosphate(2-)  (intracellular)
   Genes: SCO1942 or SCO6659 or MetaCyc_SCO1942_MONOMER or MetaCyc_SCO6659_MONOMER

24. Protein-N(pai)-phosphohistidine:sugar N(pai)-phosphotransferase, EC 2.7.1.69
   2 H(+) + alpha-D-glucose 6-phosphate(2-) + Protein histidine <=> D-glucopyranose + Protein N(pi)-phospho-L-histidine  (intracellular)
   Genes: SCO0434

25. Protein-N(pai)-phosphohistidine:sugar N(pai)-phosphotransferase, EC 2.7.1.69
   2 H(+) + N-acetyl-D-glucosamine 6-phosphate + Protein histidine <=> N-acetyl-D-glucosamine + Protein N(pi)-phospho-L-histidine  (intracellular)
   Genes: SCO2905 or SCO2906 or SCO2907

26. chitobiose N-acetylglucosaminohydrolase, EC 3.2.1.52
   N,N'-diacetylchitobiose + H2O <=> 2 N-acetyl-D-glucosamine  (intracellular)
   Genes: SCO2758 or SCO2786 or SCO2943 or SCO4860

27. D-Mannitol:NAD+ 2-oxidoreductase, EC 3.2.1.14
   H2O + chitin <=> N-acetyl-D-glucosamine + chitin  (intracellular)
   Genes: SCO1444 or SCO5376 or SCO5954

28. [1,4-(N-Acetyl-beta-D-glucosaminyl)]n glycanohydrolase, EC 3.2.1.14
   H2O + chitin <=> N-acetyl-D-glucosaminide + chitin  (intracellular)
   Genes: SCO1444 or SCO5376 or SCO5954

29. ATP:alpha-D-glucose 6-phosphotransferase, EC 2.7.1.1, 2.7.1.2
   H(+) + alpha-D-glucose 6-phosphate(2-) + ADP <=> ATP + alpha-D-glucose  (intracellular)
   Genes: SCO1077 or SCO2126 or SCO4285 or SCO6260 or SCO5059

30. Polyphosphate:D-glucose 6-phosphotransferase, EC 2.7.1.63
   an oligophosphate + alpha-D-glucose <=> an oligophosphate + alpha-D-glucose 6-phosphate(2-)  (intracellular)
   Genes: SCO5059 or SCO1077 or SCO2126 or SCO4285 or SCO6260

31. ATP:D-fructose 6-phosphotransferase, EC 2.7.1.1, 2.7.1.4
   H(+) + ADP + beta-D-fructofuranose 6-phosphate(2-) <=> beta-D-fructofuranose + ATP  (intracellular)
   Genes: SCO1957 or MetaCyc_SCO1957_MONOMER

32. N-Acetyl-D-glucosamine-6-phosphate amidohydrolase, EC 3.5.1.25
   H2O + N-acetyl-D-glucosamine 6-phosphate <=> acetate + 2-ammonio-2-deoxy-D-glucopyranose 6-phosphate(1-)  (intracellular)
   Genes: SCO4284 or MetaCyc_SCO2843_MONOMER or MetaCyc_SCO4284_MONOMER

33. D-Glucosamine 1-phosphate 1,6-phosphomutase, EC 5.4.2.10, 5.4.2.2
   alpha-D-glucosamine 1-phosphate(1-) <=> 2-ammonio-2-deoxy-D-glucopyranose 6-phosphate(1-)  (intracellular)
   Genes: SCO4736 or MetaCyc_SCO4736_MONOMER

34. N-Acetyl-D-glucosamine 1-phosphate 1,6-phosphomutase, EC 5.4.2.3
   N-acetyl-D-glucosamine 6-phosphate <=> N-acetyl-alpha-D-glucosamine 1-phosphate(2-)  (intracellular)

35. UTP:alpha-D-galactose-1-phosphate uridylyltransferase, EC 2.7.7.10
   H(+) + diphosphate(3-) + UDP-alpha-D-galactose <=> H(+) + UTP (3-) + alpha-D-galactose 1-phosphate(2-)  (intracellular)
   Genes: SCO3138 or MetaCyc_SCO3138_MONOMER

36. ATP:D-galactose 1-phosphotransferase, EC 2.7.1.6
   H(+) + alpha-D-galactose 1-phosphate(2-) + ADP <=> ATP + D-galactopyranose  (intracellular)
   Genes: SCO3136

37. Phosphoenolpyruvate:UDP-N-acetyl-D-glucosamine 1-carboxyvinyl-transferase, EC 2.5.1.7
   UDP-N-acetyl-alpha-D-glucosamine(2-) + phosphoenolpyruvate <=> UDP-N-acetyl-3-O-(1-carboxylatovinyl)-alpha-D-glucosamine + phosphate  (intracellular)
   Genes: SCO2949 or SCO5998 or MetaCyc_SCO5998_MONOMER or MetaCyc_SCO2949_MONOMER

38. N-acetylmuramate 6-phosphate hydro-lyase (N-acetyl-D-glucosamine 6-phosphate forming), EC 4.2.1.126
   (R)-lactate + N-acetyl-D-glucosamine 6-phosphate <=> N-acetyl-beta-muramate 6-phosphate + H2O  (intracellular)
   Genes: SCO4307

39. UDP-N-acetyl-D-glucosamine 2-epimerase, EC 5.1.3.14
   UDP-N-acetyl-alpha-D-glucosamine(2-) <=> UDP-N-acetyl-alpha-D-mannosamine  (intracellular)

40. N-Acetyl-D-glucosamine 6-phosphate 2-epimerase, EC 5.1.3.9
   N-acetyl-D-glucosamine 6-phosphate <=> N-acetyl-D-mannosamine-6-phosphate  (intracellular)

41. phosphoenolpyruvate:N-acetyl-D-mannosamine-6-phosphate C-(1-carboxyvinyl)transferase (phosphate-hydrolysing, 2-carboxy-2-oxoethyl-forming), EC 2.5.1.56, 2.5.1.57
   N-acetyl-D-mannosamine-6-phosphate + H2O + phosphoenolpyruvate <=> N-acetylneuraminate-9-phosphate + phosphate  (intracellular)
   Genes: SCO4881

42. ATP:N-acyl-D-mannosamine 6-phosphotransferase, EC 2.7.1.59, 2.7.1.60
   H(+) + N-acetyl-D-mannosamine-6-phosphate + ADP <=> ATP + N-acetyl-alpha-D-mannosamine  (intracellular)

43. phosphoenolpyruvate:N-acetyl-D-mannosamine C-(1-carboxyvinyl)transferase (phosphate-hydrolysing, 2-carboxy-2-oxoethyl-forming), EC 2.5.1.56, 4.1.3.19
   H2O + N-acetyl-alpha-D-mannosamine + phosphoenolpyruvate <=> N-acetylneuraminate + phosphate  (intracellular)
   Genes: SCO4881

44. Chitosan N-acetylglucosaminohydrolase, EC 3.2.1.132
   H2O + chitosan <=> D-glucosaminide + chitosan  (intracellular)
   Genes: SCO0677

45. alpha-L-arabinan arabinofuranohydrolase, EC 3.2.1.55
   H2O + Arabinan <=> L-arabinopyranose + Arabinan  (intracellular)
   Genes: SCO2431 or SCO5932